189518.3 (emmamglass/PATHGENN): Pantothenate and CoA biosynthesis
Organism: Leptospira interrogans serovar Lai str. 56601
15 reactions and 18 genes.
The model file names no subsystems; reactions are grouped by the subsystem or pathway that their identifiers have in BiGG, VMH, KEGG or MetaCyc, so a group may be only a fragment of its pathway.
The model names genes by KEGG entries, such as lil:LA_2190. These are probably homologs, not this organism's own genes.

1. (R)-Pantoate:NADP+ 2-oxidoreductase (rxn37906_c), EC 1.1.1.169
   NADP + Pantoate <=> NADPH + 2-Dehydropantoate + H+  (cytosol)
   Genes: lil:LA_2190 or lil:LA_3613 or sdz:Asd1617_00381

2. 3-CH3-2-OXOBUTANOATE-OH-CH3-XFER-RXN (rxn30578_c), EC 2.1.2.11
   H2O + 3-Methyl-2-oxobutanoate + 5-10-Methylenetetrahydrofolate <=> Tetrahydrofolate + 2-Dehydropantoate  (cytosol)
   Genes: lil:LA_3958

3. ATP:pantothenate 4'-phosphotransferase (rxn02128_c), EC 2.7.1.33, 2.7.1.34
   Pantetheine + ATP <=> Phosphopantetheine + ADP + H+  (cytosol)
   Genes: lil:LA_0833

4. Pantetheine-Phosphate Adenylyltransferase (rxn32643_c), EC 2.7.7.3
   ATP + Phosphopantetheine => PPi + Dephospho-CoA  (cytosol)
   Genes: lil:LA_4167

5. Dephospho-Coa Kinase (rxn33067_c), EC 2.7.1.24
   Dephospho-CoA + ATP => ADP + CoA + H+  (cytosol)
   Genes: lil:LA_3863

6. Dephospho-CoA nucleotidohydrolase (rxn02176_c), EC 3.6.1.9
   H2O + Dephospho-CoA <=> AMP + 2 H+ + Phosphopantetheine  (cytosol)
   Genes: pdag:4362423_01603

7. ATP:pantothenate 4'-phosphotransferase (rxn03047_c), EC 2.7.1.33
   N-Pantothenoylcysteine + ATP <=> (R)-4'-Phosphopantothenoyl-L-cysteine + ADP + H+  (cytosol)
   Genes: lil:LA_0833

8. N-[(R)-4'-Phosphopantothenoyl]-L-cysteine carboxy-lyase (rxn02341_c), EC 4.1.1.36
   (R)-4'-Phosphopantothenoyl-L-cysteine + H+ => CO2 + Phosphopantetheine  (cytosol)
   Genes: lil:LA_3936

9. Acetolactate Synthase (rxn33164_c), EC 2.2.1.6
   2 Pyruvate + H+ => ALCTT + CO2  (cytosol)
   Genes: lie:LIF_A0708 or lil:LA_2569 or rub:GBA63_11955 or lil:LA_2570 or lic:LIC_12764

10. 2,3-Dihydroxy-3-Methylbutanoate:Nadp+ Oxidoreductase (Isomerizing) (rxn33637_c), EC 1.1.1.86
   NADPH + H+ + ALCTT <=> 2,3-Dihydroxy-isovalerate + NADP  (cytosol)
   Genes: lil:LA_4242

11. 2,3-Dihydroxy-3-methylbutanoate hydro-lyase (rxn32553_c), EC 4.2.1.9
   2,3-Dihydroxy-isovalerate => H2O + 3-Methyl-2-oxobutanoate  (cytosol)
   Genes: lil:LA_2959

12. CoA:apo-[acyl-carrier-protein] pantetheinephosphotransferase (rxn06023_c), EC 2.7.8.-, 2.7.8.7
   apo-ACP + CoA <=> Adenosine 3-5-bisphosphate + ACP  (cytosol)
   Genes: lil:LA_3302

13. ATP:pantothenate 4-phosphotransferase (R03018_c)
   PAN [extracellular] + H2O [cytosol] + ATP [cytosol] => ADP [cytosol] + Phosphate [cytosol] + H+ [cytosol] + PAN [cytosol]

14. ATP:pantothenate 4'-phosphotransferase (rxn12510_c), EC 2.7.1.33
   PAN + ATP <=> 4-phosphopantothenate + ADP + H+  (cytosol)
   Genes: lil:LA_0833

15. (R)-4'-Phosphopantothenate:L-Cysteine Ligase (rxn09177_c), EC 6.3.2.5
   4-phosphopantothenate + CTP + L-Cysteine => PPi + CMP + 2 H+ + (R)-4'-Phosphopantothenoyl-L-cysteine  (cytosol)
   Genes: lil:LA_3935